Pseudomonas_SEED_model (SystemsBioinformatics/pub-data): Glycerolipid metabolism
Organism: Pseudomonas putida KT2440
4 reactions and 17 genes.
The model file names no subsystems; reactions are grouped by the subsystem or pathway that their identifiers have in BiGG, VMH, KEGG or MetaCyc, so a group may be only a fragment of its pathway.

reaction | equation | compartment | EC | gene rule | PMID
ATP glycerol 3 phosphotransferase | ATP + Glycerol ⇌ H+ + ADP + Glycerol-3-phosphate | cytosol_0 | 2.7.1.30 | PP_1075 | -
Glycerol NAD plus oxidoreductase | NAD + Glycerol ⇌ H+ + NADH + D-Glyceraldehyde | cytosol_0 | 1.1.1.-, 1.1.1.1, 1.1.1.21 | PP_2049 or PP_2426 or PP_3839 or PP_2650 or PP_4760 or PP_2682 | -
D Glyceraldehyde NAD plus oxidoreductase | H2O + NAD + D-Glyceraldehyde → 2 H+ + NADH + Glycerate | cytosol_0 | 1.2.1.3 | PP_3646 or PP_2680 or PP_5278 or PP_3463 or PP_5120 or PP_2589 or PP_0545 or PP_1948 or PP_2487 | -
propane 1 3 diol NAD plus 1 oxidoreductase | NAD + 1,3-Propanediol ⇌ H+ + NADH + 3-Hydroxypropanal | cytosol_0 | 1.1.1.202 | PP_2803 or PP_2803 | -

Genes: PP_1075, PP_2049, PP_2426, PP_3839, PP_2650, PP_4760, PP_2682, PP_2803, PP_3646, PP_2680, PP_5278, PP_3463, PP_5120, PP_2589, PP_0545, PP_1948, PP_2487